L-isoleucine biosynthesis V in an organism or community that the file does not name
Subsystem of ecoli_k12-draft (kshitijtandon/fisabio-gapseq-workshop), a genome-scale metabolic model of an organism or community that the file does not name. It holds 7 reactions and 3 genes.

1. Acetate:CoA ligase (AMP-forming) (rxn00175_c0), EC 6.2.1.1
   ATP + CoA + Acetate -> PPi + H+ + AMP + Acetyl-CoA  (cytosol)
   Genes: NP_414869.1 or NP_418493.1

2. ATP:acetate adenylyltransferase (rxn00226_c0), EC 6.2.1.1
   ATP + Acetate -> PPi + Acetyl adenylate  (cytosol)
   Genes: NP_414869.1 or NP_418493.1

3. acetyl adenylate:CoA acetyltransferase (rxn00176_c0), EC 6.2.1.1
   CoA + Acetyl adenylate -> H+ + AMP + Acetyl-CoA  (cytosol)
   Genes: NP_414869.1 or NP_418493.1

4. L-Leucine:2-oxoglutarate aminotransferase (rxn00806_c0), EC 2.6.1.42
   2-Oxoglutarate + L-Leucine <-> L-Glutamate + 4MOP  (cytosol)
   Genes: YP_026247.1

5. L-Valine:2-oxoglutarate aminotransferase (rxn00903_c0), EC 2.6.1.42
   2-Oxoglutarate + L-Valine <-> L-Glutamate + 3-Methyl-2-oxobutanoate  (cytosol)
   Genes: YP_026247.1

6. L-Isoleucine:2-oxoglutarate aminotransferase (rxn01575_c0), EC 2.6.1.42
   2-Oxoglutarate + L-Isoleucine <-> L-Glutamate + 3MOP  (cytosol)
   Genes: YP_026247.1

7. 2-oxobutanoate:ferredoxin 2-oxidoreductase (CoA-propionylating) (rxn05940_c0), EC 1.2.7.1, 1.2.7.2
   CoA + 2-Oxobutyrate + 2 Oxidizedferredoxin -> H+ + CO2 + Propionyl-CoA + 2 Reducedferredoxin  (cytosol)

Genes: NP_414869.1, NP_418493.1, YP_026247.1